Sulfur metabolism in an organism or community that the file does not name
Subsystem of S33_minglc_871_04-11-2021 (andreas-wagner-uzh/community-assembly-2022), a genome-scale metabolic model of an organism or community that the file does not name. It holds 4 reactions.
The model file names no subsystems; reactions are grouped by the subsystem or pathway that their identifiers have in BiGG, VMH, KEGG or MetaCyc, so a group may be only a fragment of its pathway.

reaction | equation | compartment | EC | gene rule | PMID
R00530: ADP:sulfate adenylyltransferase | ADP + Sulfate → Phosphate + APS | cytosol | - | - | -
R05717: AMP,sulfite:glutathione-disulfide oxidoreductase | 2 GSH + APS → AMP + Sulfite + gthox | cytosol | - | - | -
R00781: Sulfur:oxygen oxidoreductase | H2O + O2 + S ⇌ Sulfite | cytosol | - | - | -
R01283: L-Homocysteine hydrogen-sulfide-lyase (deaminating) | H2O + Homocysteine ⇌ NH3 + 2-Oxobutyrate + H2S | cytosol | - | - | -